Cardiolipin Biosynthesis CL(18:0/18:1(9Z)/18:1(11Z)/18:2(9Z,12Z)) (SMP0093637, PW094658)

Organism: Rattus norvegicus
Category: Metabolite Pathway / Metabolic

Reactions and transport:
1. NADH + Dihydroxyacetone phosphate + Hydrogen Ion => NAD + Glycerol 3-phosphate; enzyme: Glycerol-3-phosphate dehydrogenase [NAD(+)], cytoplasmic (Gpd1l)
2. Stearoyl-CoA + Glycerol 3-phosphate => Coenzyme A + LPA(18:0/0:0); enzyme: Glycerol-3-phosphate acyltransferase 2, mitochondrial (Gpat2)
3. LPA(18:0/0:0) + Oleoyl-CoA => Coenzyme A + PA(18:0/18:1(9Z)); enzyme: 1-acylglycerol-3-phosphate O-acyltransferase 1
4. Transport: PA(18:0/18:1(9Z)) [Mitochondrial Outer Membrane] => PA(18:0/18:1(9Z)) [Mitochondrial Inner Membrane]
5. Cytidine triphosphate + PA(18:0/18:1(9Z)) => CDP-DG(18:0/18:1(9Z)) + Pyrophosphate; enzyme: Phosphatidate cytidylyltransferase (Cds2); EC 2.7.7.41
6. CDP-DG(18:0/18:1(9Z)) + Glycerol 3-phosphate => Cytidine monophosphate + PGP(18:0/18:1(9Z)); enzyme: CDP-diacylglycerol--glycerol-3-phosphate 3-phosphatidyltransferase (Pgs1); EC 2.7.8.5
7. Water + PGP(18:0/18:1(9Z)) => PG(18:0/18:1(9Z)) + Phosphate; enzyme: Phosphatidylglycerophosphatase and protein-tyrosine phosphatase 1 (Ptpmt1)
8. PG(18:0/18:1(9Z)) + CDP-DG(18:1(11Z)/18:2(9Z,12Z)) => Cytidine monophosphate + CL(18:0/18:1(9Z)/18:1(11Z)/18:2(9Z,12Z)); enzyme: Cardiolipin synthase (CMP-forming) (Crls1)

Linked pathways:
Glycolysis via Dihydroxyacetone phosphate

Proteins:
Phosphatidate cytidylyltransferase (Cds2, G3V8W2); Phosphatidylglycerophosphatase and protein-tyrosine phosphatase 1 (Ptpmt1, G3V7B6); CDP-diacylglycerol--glycerol-3-phosphate 3-phosphatidyltransferase (Pgs1, D4A5W8); Cardiolipin synthase (CMP-forming) (Crls1, Q5U2V5); Glycerol-3-phosphate dehydrogenase [NAD(+)] (Gpd1l, D3ZAP9); Glycerol-3-phosphate acyltransferase 2, mitochondrial (Gpat2, D3ZI76); 1-acylglycerol-3-phosphate O-acyltransferase 1

Metabolites:
CDP-DG(18:0/18:1(9Z)); CDP-DG(18:1(11Z)/18:2(9Z,12Z)); CL(18:0/18:1(9Z)/18:1(11Z)/18:2(9Z,12Z)); Coenzyme A; Cytidine monophosphate; Cytidine triphosphate; Dihydroxyacetone phosphate; Glycerol 3-phosphate; Hydrogen Ion; LPA(18:0/0:0); NAD; NADH; Oleoyl-CoA; PA(18:0/18:1(9Z)); PG(18:0/18:1(9Z)); PGP(18:0/18:1(9Z)); Phosphate; Pyrophosphate; Stearoyl-CoA; Water

Description:
Cardiolipin (CL) is an important component of the inner mitochondrial membrane where it constitutes about 20% of the total lipid composition. It is essential for the optimal function of numerous enzymes that are involved in mitochondrial energy metabolism (Wikipedia). Cardiolipin biosynthesis occurs mainly in the mitochondria, but there also exists an alternative synthesis route for CDP-diacylglycerol that takes place in the endoplasmic reticulum. This second route may supplement this pathway. All membrane-localized enzymes are coloured dark green in the image. First, dihydroxyacetone phosphate (or glycerone phosphate) from glycolysis is used by the cytosolic enzyme glycerol-3-phosphate dehydrogenase [NAD(+)] to synthesize sn-glycerol 3-phosphate. Second, the mitochondrial outer membrane enzyme glycerol-3-phosphate acyltransferase esterifies an acyl-group to the sn-1 position of sn-glycerol 3-phosphate to form 1-acyl-sn-glycerol 3-phosphate (lysophosphatidic acid or LPA). Third, the enzyme 1-acyl-sn-glycerol-3-phosphate acyltransferase converts LPA into phosphatidic acid (PA or 1,2-diacyl-sn-glycerol 3-phosphate) by esterifying an acyl-group to the sn-2 position of the glycerol backbone. PA is then transferred to the inner mitochondrial membrane to continue cardiolipin synthesis. Fourth, magnesium-dependent phosphatidate cytidylyltransferase catalyzes the conversion of PA into CDP-diacylglycerol. Fifth, CDP-diacylglycerol--glycerol-3-phosphate 3-phosphatidyltransferase synthesizes phosphatidylglycerophosphate (PGP). Sixth, phosphatidylglycerophosphatase and protein-tyrosine phosphatase dephosphorylates PGP to form phosphatidylglycerol (PG). Last, cardiolipin synthase catalyzes the synthesis of cardiolipin by transferring a phosphatidyl group from a second CDP-diacylglycerol to PG. It requires a divalent metal cation cofactor.

References:
PMID 15057822, PMID 22673903, PMID 15489334, PMID 15632090